cAMP signaling pathway - Pteropus vampyrus (Indian flying fox)
KEGG pathway pgig04024
Organism: Pteropus vampyrus (Indian flying fox) (Eukaryotes > Animals > Mammals > Chiroptera)
Genes are placed on KEGG's reference pathway by orthology. The organism may not use every step.
Class: Environmental Information Processing > Signal transduction

cAMP is one of the most common and universal second messengers, and its formation is promoted by adenylyl cyclase (AC) activation after ligation of G protein-coupled receptors (GPCRs) by ligands including hormones, neurotransmitters, and other signaling molecules. cAMP regulates pivotal physiologic processes including metabolism, secretion, calcium homeostasis, muscle contraction, cell fate, and gene transcription. cAMP acts directly on three main targets: protein kinase A (PKA), the exchange protein activated by cAMP (Epac), and cyclic nucleotide-gated ion channels (CNGCs). PKA modulates, via phosphorylation, a number of cellular substrates, including transcription factors, ion channels, transporters, exchangers, intracellular Ca2+ -handling proteins, and the contractile machinery. Epac proteins function as guanine nucleotide exchange factors (GEFs) for both Rap1 and Rap2. Various effector proteins, including adaptor proteins implicated in modulation of the actin cytoskeleton, regulators of G proteins of the Rho family, and phospholipases, relay signaling downstream from Rap.

## Interactions and regulation (reference wiring, genes placed by orthology)
- Prostaglandin I2 activates ADRB1 group (ADRB1, ADRB2, DRD1, DRD5, ADORA2A, HTR4, HTR6, PTGER2, ADCYAP1R1, VIPR2, CRHR1, CRHR2, LHCGR, TSHR, MC2R, GLP1R, GPR119, FSHR, GIPR, NPR1).
- ADRB1 group activates 120603881 [GNAS]/120603882 [GNAS].
- 120603881 [GNAS]/120603882 [GNAS] activates ADCY1 group (ADCY1, ADCY2, ADCY3, ADCY4, ADCY5, ADCY6, ADCY7, ADCY8, ADCY9).
- ADCY1 group activates 3',5'-Cyclic AMP.
- 3',5'-Cyclic AMP activates HCN2/HCN4, CNGA1 group (CNGA1, CNGA2, CNGA3, CNGA4, CNGB1, CNGB3), RAPGEF4, PRKACB/PRKACA and BVES/POPDC2/POPDC3.
- RAPGEF4 activates RRAS/RRAS2, MAPK10/MAPK8/MAPK9 and RAP1A/RAP1B.
- RRAS/RRAS2 activates PLD1/PLD2 and PLCE1.
- PLCE1 activates Diacylglycerol and D-myo-Inositol 1,4,5-trisphosphate.
- PLD1/PLD2 activates Phosphatidate.
- RAP1A/RAP1B activates PLCE1, TIAM1, VAV3/VAV1/VAV2, ARAP3, AFDN, PIK3CB group (PIK3CB, PIK3CD, PIK3CA, PIK3R2, PIK3R1, 120620206 [PIK3R1_2_3]), BRAF and RAF1.
- VAV3/VAV1/VAV2 activates RAC1/RAC2/RAC3.
- RAC1/RAC2/RAC3 activates PAK1.
- TIAM1 activates RAC1/RAC2/RAC3.
- ARAP3 inhibits RHOA.
- BRAF activates MAP2K1/MAP2K2 by phosphorylation.
- MAP2K1/MAP2K2 activates MAPK1/MAPK3 by phosphorylation.
- MAPK1/MAPK3 activates CREB1 group (CREB1, CREB3L4, CREB3L2, CREB3L1, CREB3, CREB3L3, CREB5) by phosphorylation.
- CREB1 group induces expression of BDNF, FOS and JUN.
- RAF1 activates MAP2K1/MAP2K2 by phosphorylation.
- PIK3CB group indirectly activates AKT2/AKT1/AKT3.
- PRKACB/PRKACA activates SOX9 and ORAI1.
- PRKACB/PRKACA inhibits BAD, RHOA, NFATC1, GLI3 and RAF1 by phosphorylation.
- PRKACB/PRKACA activates PPP1R1B, the complex of EP300/120620322 [EP300] + CREB1 group, the complex of NFKB1/RELA + NFKBIA, PPARA, RYR2, GRIN1 group (GRIN1, GRIN2A, GRIN2B, GRIN2C, GRIN2D, GRIN3A, GRIN3B), GRIA1 group (GRIA1, GRIA2, GRIA3, GRIA4), CFTR, SLC9A1, ATP2B3/ATP2B1/ATP2B4, CACNA1C group (CACNA1C, CACNA1D, CACNA1F, CACNA1S), PDE3A group (PDE3A, PDE3B, PDE4B, PDE4C, PDE4D, PDE4A, PDE10A) and TNNI3 by phosphorylation.
- PPP1R1B inhibits PPP1CA/PPP1CC/PPP1CB.
- PPP1CA/PPP1CC/PPP1CB inhibits CREB1 group.
- GLI3 induces expression of GLI1, PTCH1 and 120613331 [HHIP].
- NFATC1 induces expression of F2R.
- PPARA induces expression of ACOX3/ACOX1.
- SOX9 induces expression of AMH.
- RHOA activates ROCK1/ROCK2.
- ROCK1/ROCK2 inhibits PPP1R12A by phosphorylation.
- PPP1R12A inhibits MYL9 by dephosphorylation.
- BVES/POPDC2/POPDC3 binds KCNK2.
- Oleoylethanolamide activates ADRB1 group.
- L-Adrenaline activates ADRB1 group and ADRB2 group (ADRB2, HTR1B, HTR1E, HTR1D, HTR1A, HTR1F, CHRM1, CHRM2, GABBR1, GABBR2, ADORA1, EDNRA, NPY1R, SSTR1, SSTR2, SSTR5, HCAR1, HCAR2, FFAR2, SUCNR1, PTGER3, OXTR, GHSR, 120615146 [HTR1], 120621559 [DRD2], 120622002 [DRD2]).
- ADRB2 group activates GNAI2/GNAI3/GNAI1.
- GNAI2/GNAI3/GNAI1 inhibits ADCY1 group.
- 120593468 [VIP] group (120593468 [VIP], 120593469 [VIP], 120593470 [VIP], 120593472 [VIP]) activates ADRB1 group.
- GCG activates ADRB1 group.
- GPHA2/GPHB5 activates ADRB1 group.
- L-Noradrenaline activates ADRB1 group and ADRB2 group.
- CGA/TSHB activates ADRB1 group.
- 120611269 [GIP] activates ADRB1 group.
- NPPA activates ADRB1 group.
- CRH activates ADRB1 group.
- CGA/FSHB activates ADRB1 group.
- ADCYAP1 activates ADRB1 group.
- POMC activates ADRB1 group.
- CGA/120606953 [LHB] activates ADRB1 group.
- Serotonin activates ADRB1 group and ADRB2 group.
- HCO3- activates ADCY10/120596168 [ADCY10].
- ADCY10/120596168 [ADCY10] activates 3',5'-Cyclic AMP.
- Calcium cation activates ADCY10/120596168 [ADCY10].
- Dopamine activates ADRB1 group and ADRB2 group.
- 3-Hydroxyoctanoate activates ADRB2 group.
- 4-Aminobutanoate activates ADRB2 group.
- EDN1/EDN2 activates ADRB2 group.
- (S)-Lactate activates ADRB2 group.
- SST activates ADRB2 group.
- Adenosine activates ADRB1 group and ADRB2 group.
- Acetylcholine activates ADRB2 group.
- (R)-3-Hydroxybutanoate activates ADRB2 group.
- Succinate activates ADRB2 group.
- Prostaglandin E2 activates ADRB1 group and ADRB2 group.
- NPY activates ADRB2 group.
- OXT activates ADRB2 group.
- Calcium cation activates CALML4 group (CALML4, CALM3, CALM1, CALM2, 120608993 [CALM]).
- CALML4 group activates ADCY1 group.
- CAMK2A group (CAMK2A, CAMK2D, CAMK2B, CAMK2G, CAMK4) inhibits ADCY1 group.
- CAMK2A group inhibits PDE3A group by phosphorylation.
- NFKB1/RELA induces expression of AMH.

## Genes
- ARAP3 (120581446): arf-GAP with Rho-GAP domain, ANK repeat and PH domain-containing protein 3 isoform X1 [K12490]
- HTR4 (120581517): 5-hydroxytryptamine receptor 4 isoform X1 [K04160]
- ADRB2 (120581518): beta-2 adrenergic receptor [K04142]
- CAMK2A (120581548): calcium/calmodulin-dependent protein kinase type II subunit alpha [K04515; EC 2.7.11.17]
- GRIA1 (120581606): glutamate receptor 1 isoform X1 [K05197]
- VIPR2 (120581890): vasoactive intestinal polypeptide receptor 2 isoform X1 [K04590]
- PIK3CB (120582132): phosphatidylinositol 4,5-bisphosphate 3-kinase catalytic subunit beta isoform isoform X1 [K00922; EC 2.7.1.153]
- ATP1B3 (120582159): sodium/potassium-transporting ATPase subunit beta-3 [K01540]
- ABCC4 (120582346): multidrug resistance-associated protein 4 isoform X1 [K05673]
- RHOA (120582355): transforming protein RhoA [K04513]
- GNAI2 (120582379): guanine nucleotide-binding protein G(i) subunit alpha-2 [K04630]
- ACOX3 (120582727): peroxisomal acyl-coenzyme A oxidase 3 isoform X1 [K00232; EC 1.3.3.6]
- DRD5 (120582758): D(1B) dopamine receptor [K05840]
- PDE4B (120583186): cAMP-specific 3',5'-cyclic phosphodiesterase 4B [K13293; EC 3.1.4.53]
- PTGER3 (120583221): prostaglandin E2 receptor EP3 subtype isoform X1 [K04260]
- ADCYAP1 (120583262): pituitary adenylate cyclase-activating polypeptide [K05262]
- PRKACB (120583269): cAMP-dependent protein kinase catalytic subunit beta isoform X1 [K04345; EC 2.7.11.11]
- MC2R (120583336): adrenocorticotropic hormone receptor [K04200]
- PPP1R12A (120583373): protein phosphatase 1 regulatory subunit 12A isoform X1 [K06270]
- HCN2 (120583640): potassium/sodium hyperpolarization-activated cyclic nucleotide-gated channel 2 [K04955]
- GRIN3B (120583644): glutamate receptor ionotropic, NMDA 3B [K05214]
- AMH (120583729): muellerian-inhibiting factor [K04665]
- NFATC1 (120583821): nuclear factor of activated T-cells, cytoplasmic 1 isoform X1 [K04446]
- ATP1A4 (120584288): sodium/potassium-transporting ATPase subunit alpha-4 [K01539; EC 7.2.2.13]
- 120584290: sodium/potassium-transporting ATPase subunit alpha-2 isoform X1 [K01539; EC 7.2.2.13]
- PPP1CA (120584763): serine/threonine-protein phosphatase PP1-alpha catalytic subunit [K06269; EC 3.1.3.16]
- RELA (120584840): transcription factor p65 [K04735]
- TSHB (120584959): thyrotropin subunit beta [K05251]
- VAV3 (120584964): guanine nucleotide exchange factor VAV3 isoform X1 [K05730]
- GNAI3 (120584991): guanine nucleotide-binding protein G(i) subunit alpha-3 [K04630]
- RAP1A (120585025): ras-related protein Rap-1A [K04353]
- ATP1A1 (120585084): sodium/potassium-transporting ATPase subunit alpha-1 [K01539; EC 7.2.2.13]
- CRH (120585454): corticoliberin [K05256]
- CNGB3 (120585578): cyclic nucleotide-gated cation channel beta-3 [K04953]
- NPPA (120585723): natriuretic peptides A [K12334]
- PIK3CD (120585845): LOW QUALITY PROTEIN: phosphatidylinositol 4,5-bisphosphate 3-kinase catalytic subunit delta isoform [K00922; EC 2.7.1.153]
- ADCY2 (120586284): adenylate cyclase type 2 isoform X1 [K08042; EC 4.6.1.1]
- POPDC2 (120586662): popeye domain-containing protein 2 isoform X1 [K26206]
- ADCY5 (120586714): adenylate cyclase type 5 [K08045; EC 4.6.1.1]
- CACNA1F (120587067): voltage-dependent L-type calcium channel subunit alpha-1F isoform X1 [K04853]
- CREB1 (120587583): cyclic AMP-responsive element-binding protein 1 isoform X1 [K05870]
- ROCK1 (120587763): rho-associated protein kinase 1 isoform X1 [K04514; EC 2.7.11.39]
- MAPK10 (120588349): mitogen-activated protein kinase 10 isoform X1 [K04440; EC 2.7.11.24]
- CNGA1 (120588366): cGMP-gated cation channel alpha-1 [K04948]
- ADCY8 (120588721): adenylate cyclase type 8 isoform X1 [K08048; EC 4.6.1.1]
- CRHR1 (120589266): corticotropin-releasing factor receptor 1 isoform X1 [K04578]
- CAMK2D (120589350): calcium/calmodulin-dependent protein kinase type II subunit delta [K04515; EC 2.7.11.17]
- CAMK2B (120589558): calcium/calmodulin-dependent protein kinase type II subunit beta isoform X1 [K04515; EC 2.7.11.17]
- ADCY1 (120589581): adenylate cyclase type 1 isoform X1 [K08041; EC 4.6.1.1]
- ATP1B2 (120589677): sodium/potassium-transporting ATPase subunit beta-2 [K01540]
- ADORA2A (120590086): adenosine receptor A2a [K04266]
- CNGA4 (120590248): cyclic nucleotide-gated cation channel alpha-4 isoform X1 [K04951]
- PAK1 (120590385): serine/threonine-protein kinase PAK 1 isoform X1 [K04409; EC 2.7.11.1]
- CAMK4 (120590812): calcium/calmodulin-dependent protein kinase type IV isoform X1 [K05869; EC 2.7.11.17]
- NFKB1 (120591230): nuclear factor NF-kappa-B p105 subunit isoform X1 [K02580]
- GNAI1 (120591507): guanine nucleotide-binding protein G(i) subunit alpha-1 [K04630]
- GLI3 (120591678): transcriptional activator GLI3 isoform X1 [K06230]
- CREB3L4 (120592160): cyclic AMP-responsive element-binding protein 3-like protein 4 [K09048]
- NPR1 (120592268): atrial natriuretic peptide receptor 1 [K12323; EC 4.6.1.2]
- ATP1A3 (120592362): sodium/potassium-transporting ATPase subunit alpha-3 [K01539; EC 7.2.2.13]
- FFAR2 (120592443): free fatty acid receptor 2 [K04328]
- RYR2 (120592615): ryanodine receptor 2 [K04962]
- SST (120592917): somatostatin [K05237]
- GABBR1 (120593395): gamma-aminobutyric acid type B receptor subunit 1 isoform X1 [K04615]
- 120593468: VIP peptides-like [K05264]
- 120593469: VIP peptides-like [K05264]
- 120593470: VIP peptides [K05264]
- 120593472: VIP peptides-like [K05264]
- CGA (120594818): glycoprotein hormones alpha chain isoform X1 [K08522]
- HTR1B (120594849): 5-hydroxytryptamine receptor 1B [K04153]
- HTR1E (120594888): 5-hydroxytryptamine receptor 1E [K04153]
- AKT2 (120595669): RAC-beta serine/threonine-protein kinase isoform X1 [K04456; EC 2.7.11.1]
- SLC9A1 (120595972): sodium/hydrogen exchanger 1 [K05742]
- HTR6 (120596160): 5-hydroxytryptamine receptor 6 [K04162]
- 120596168: adenylate cyclase 10 [K11265; EC 4.6.1.1]
- HTR1D (120596322): 5-hydroxytryptamine receptor 1D [K04153]
- GCG (120596948): pro-glucagon isoform X1 [K05259]
- GRIN3A (120596949): glutamate receptor ionotropic, NMDA 3A isoform X1 [K05213]
- RAPGEF4 (120596952): rap guanine nucleotide exchange factor 4 isoform X1 [K04351]
- PIK3CA (120596984): LOW QUALITY PROTEIN: phosphatidylinositol 4,5-bisphosphate 3-kinase catalytic subunit alpha isoform [K00922; EC 2.7.1.153]
- GABBR2 (120597296): gamma-aminobutyric acid type B receptor subunit 2 isoform X1 [K04615]
- GLP1R (120597562): glucagon-like peptide 1 receptor isoform X1 [K04581]
- SSTR1 (120597810): somatostatin receptor type 1 isoform X1 [K04217]
- HCN4 (120597811): potassium/sodium hyperpolarization-activated cyclic nucleotide-gated channel 4 [K04957]
- TNNI3 (120598385): troponin I, cardiac muscle [K12044]
- TIAM1 (120598497): T-lymphoma invasion and metastasis-inducing protein 1 isoform X1 [K05731]
- EDN1 (120598569): endothelin-1 [K16366]
- SUCNR1 (120598733): succinate receptor 1 [K10042]
- F2R (120598929): proteinase-activated receptor 1 [K03914]
- GRIA4 (120599657): glutamate receptor 4 isoform X1 [K05200]
- GRIN1 (120599777): glutamate receptor ionotropic, NMDA 1 [K05208]
- ATP1B4 (120599886): protein ATP1B4 isoform X1 [K01540]
- SOX9 (120600011): transcription factor SOX-9 [K18435]
- ACOX1 (120600156): peroxisomal acyl-coenzyme A oxidase 1 isoform X1 [K00232; EC 1.3.3.6]
- GRIN2C (120600167): glutamate receptor ionotropic, NMDA 2C [K05211]
- SSTR2 (120600306): somatostatin receptor type 2 [K04218]
- RAC3 (120600327): ras-related C3 botulinum toxin substrate 3 isoform X1 [K07861]
- BAD (120600645): bcl2-associated agonist of cell death [K02158]
- GPHA2 (120600688): glycoprotein hormone alpha-2 [K25483]
- CHRM1 (120600782): muscarinic acetylcholine receptor M1 [K04129]
- CHRM2 (120600967): muscarinic acetylcholine receptor M2 [K04130]
- CFTR (120601125): cystic fibrosis transmembrane conductance regulator [K05031; EC 5.6.1.6]
- CREB3L2 (120601151): LOW QUALITY PROTEIN: cyclic AMP-responsive element-binding protein 3-like protein 2 [K09048]
- BRAF (120601203): serine/threonine-protein kinase B-raf isoform X1 [K04365; EC 2.7.11.1]
- NPY (120601934): pro-neuropeptide Y [K05232]
- CRHR2 (120601955): corticotropin-releasing factor receptor 2 [K04579]
- CREB5 (120602391): cyclic AMP-responsive element-binding protein 5 isoform X1 [K09047]
- ADCYAP1R1 (120602415): pituitary adenylate cyclase-activating polypeptide type I receptor isoform X1 [K04587]
- PPARA (120602869): peroxisome proliferator-activated receptor alpha isoform X1 [K07294]
- EP300 (120602971): histone acetyltransferase p300 isoform X1 [K04498; EC 2.3.1.48]
- RRAS2 (120603233): ras-related protein R-Ras2 [K07830]
- PDE3B (120603240): cGMP-inhibited 3',5'-cyclic phosphodiesterase B isoform X1 [K13296; EC 3.1.4.17]
- OXT (120603307): oxytocin-neurophysin 1 [K05243]
- MYL9 (120603622): myosin regulatory light polypeptide 9 [K12755]
- GPHB5 (120603762): glycoprotein hormone beta-5 [K25484]
- 120603881: neuroendocrine secretory protein 55-like [K04632]
- 120603882: guanine nucleotide-binding protein G(s) subunit alpha isoform X1 [K04632]
- GPR119 (120604293): glucose-dependent insulinotropic receptor [K08424]
- GHSR (120604351): growth hormone secretagogue receptor type 1 [K04284]
- PLD1 (120604387): phospholipase D1 isoform X1 [K01115; EC 3.1.4.4]
- PTGER2 (120604427): prostaglandin E2 receptor EP2 subtype [K04259]
- CALML4 (120604475): calmodulin-like protein 4 isoform X1 [K02183]
- MAP2K1 (120604492): dual specificity mitogen-activated protein kinase kinase 1 isoform X1 [K04368; EC 2.7.12.2]
- GLI1 (120604955): zinc finger protein GLI1 isoform X1 [K16797]
- RAP1B (120605040): ras-related protein Rap-1b [K07836]
- BDNF (120605221): brain-derived neurotrophic factor isoform X1 [K04355]
- FSHB (120605333): follitropin subunit beta [K05250]
- GIPR (120605359): LOW QUALITY PROTEIN: gastric inhibitory polypeptide receptor [K04580]
- ATP2B3 (120605880): plasma membrane calcium-transporting ATPase 3 isoform X1 [K05850; EC 7.2.2.10]
- CACNA1D (120606299): voltage-dependent L-type calcium channel subunit alpha-1D isoform X1 [K04851]
- PIK3R2 (120606549): phosphatidylinositol 3-kinase regulatory subunit beta [K02649]
- PDE4C (120606554): cAMP-specific 3',5'-cyclic phosphodiesterase 4C [K13293; EC 3.1.4.53]
- CREB3L1 (120606645): cyclic AMP-responsive element-binding protein 3-like protein 1 isoform X1 [K09048]
- MAPK1 (120606851): mitogen-activated protein kinase 1 isoform X1 [K04371; EC 2.7.11.24]
- 120606953: lutropin subunit beta [K08521]
- GRIN2D (120606995): LOW QUALITY PROTEIN: glutamate receptor ionotropic, NMDA 2D [K05212]
- ATP2B1 (120607278): plasma membrane calcium-transporting ATPase 1 isoform X1 [K05850; EC 7.2.2.10]
- CACNA1C (120607351): voltage-dependent L-type calcium channel subunit alpha-1C isoform X1 [K04850]
- BVES (120607806): LOW QUALITY PROTEIN: blood vessel epicardial substance [K21108]
- POPDC3 (120607814): popeye domain-containing protein 3 [K26207]
- PLD2 (120607875): phospholipase D2 isoform X1 [K01115; EC 3.1.4.4]
- PIK3R1 (120608247): phosphatidylinositol 3-kinase regulatory subunit alpha isoform X1 [K02649]
- PDE4D (120608285): cAMP-specific 3',5'-cyclic phosphodiesterase 4D isoform X1 [K13293; EC 3.1.4.53]
- HTR1A (120608298): 5-hydroxytryptamine receptor 1A [K04153]
- ADCY4 (120608523): adenylate cyclase type 4 isoform X1 [K08044; EC 4.6.1.1]
- 120608993: calmodulin-alpha-like isoform X1 [K02183]
- ADRB1 (120609071): beta-1 adrenergic receptor [K04141]
- PLCE1 (120609283): 1-phosphatidylinositol 4,5-bisphosphate phosphodiesterase epsilon-1 isoform X1 [K05860; EC 3.1.4.11]
- CAMK2G (120609540): calcium/calmodulin-dependent protein kinase type II subunit gamma isoform X1 [K04515; EC 2.7.11.17]
- MAPK8 (120609636): mitogen-activated protein kinase 8 isoform X1 [K04440; EC 2.7.11.24]
- CNGA3 (120610231): cyclic nucleotide-gated cation channel alpha-3 [K04950]
- PDE4A (120610867): cAMP-specific 3',5'-cyclic phosphodiesterase 4A [K13293; EC 3.1.4.53]
- PPP1R1B (120611197): protein phosphatase 1 regulatory subunit 1B isoform X1 [K15494]
- 120611269: gastric inhibitory polypeptide [K05258]
- CNGA2 (120611498): cyclic nucleotide-gated olfactory channel [K04949]
- GRIA3 (120612223): glutamate receptor 3 isoform X1 [K05199]
- CREB3 (120612863): cyclic AMP-responsive element-binding protein 3 isoform X1 [K09048]
- EDNRA (120613316): endothelin-1 receptor [K04197]
- 120613331: hedgehog interacting protein [K06231]
- GRIA2 (120613443): glutamate receptor 2 isoform X1 [K05198]
- NPY1R (120613462): neuropeptide Y receptor type 1 [K04204]
- DRD1 (120613499): D(1A) dopamine receptor [K04144]
- GRIN2B (120613742): glutamate receptor ionotropic, NMDA 2B [K05210]
- AKT1 (120613959): RAC-alpha serine/threonine-protein kinase isoform X1 [K04456; EC 2.7.11.1]
- EDN2 (120614034): endothelin-2 isoform X1 [K16367]
- RAC2 (120614848): ras-related C3 botulinum toxin substrate 2 [K07860]
- HTR1F (120615120): 5-hydroxytryptamine receptor 1F [K04153]
- 120615146: 5-hydroxytryptamine receptor 1 [K04153]
- MAP2K2 (120615382): dual specificity mitogen-activated protein kinase kinase 2 isoform X1 [K04369; EC 2.7.12.2]
- CREB3L3 (120615385): cyclic AMP-responsive element-binding protein 3-like protein 3 [K09048]
- VAV1 (120615458): proto-oncogene vav isoform X1 [K05730]
- RRAS (120615540): ras-related protein R-Ras [K07829]
- HCAR2 (120616041): hydroxycarboxylic acid receptor 2 [K08402]
- HCAR1 (120616042): hydroxycarboxylic acid receptor 1 [K08401]
- ORAI1 (120616078): calcium release-activated calcium channel protein 1 isoform X1 [K16056]
- ATP2A2 (120616088): sarcoplasmic/endoplasmic reticulum calcium ATPase 2 [K05853; EC 7.2.2.10]
- PPP1CC (120616096): serine/threonine-protein phosphatase PP1-gamma catalytic subunit [K06269; EC 3.1.3.16]
- RAC1 (120616613): ras-related C3 botulinum toxin substrate 1 isoform X1 [K04392]
- MAPK9 (120616614): mitogen-activated protein kinase 9 isoform X1 [K04440; EC 2.7.11.24]
- PTCH1 (120616899): protein patched homolog 1 isoform X1 [K06225]
- ADCY7 (120617254): adenylate cyclase type 7 isoform X1 [K08047; EC 4.6.1.1]
- CNGB1 (120617388): cyclic nucleotide-gated cation channel beta-1 [K04952]
- KCNK2 (120617544): potassium channel subfamily K member 2 isoform X1 [K04913]
- PDE10A (120617616): cAMP and cAMP-inhibited cGMP 3',5'-cyclic phosphodiesterase 10A isoform X1 [K18438; EC 3.1.4.17, 3.1.4.35]
- ATP1B1 (120617682): sodium/potassium-transporting ATPase subunit beta-1 [K01540]
- ADCY10 (120617695): adenylate cyclase type 10 [K11265; EC 4.6.1.1]
- AFDN (120617844): afadin isoform X1 [K05702]
- CALM3 (120617886): calmodulin-3 [K02183]
- ATP2B4 (120617985): plasma membrane calcium-transporting ATPase 4 isoform X1 [K05850; EC 7.2.2.10]
- ADCY6 (120618216): adenylate cyclase type 6 isoform X1 [K08046; EC 4.6.1.1]
- PDE3A (120618383): cGMP-inhibited 3',5'-cyclic phosphodiesterase A isoform X1 [K19021; EC 3.1.4.17]
- PRKACA (120618485): cAMP-dependent protein kinase catalytic subunit alpha [K04345; EC 2.7.11.11]
- VAV2 (120618875): guanine nucleotide exchange factor VAV2 isoform X1 [K05730]
- AKT3 (120619079): RAC-gamma serine/threonine-protein kinase isoform X1 [K04456; EC 2.7.11.1]
- ADORA1 (120619299): adenosine receptor A1 [K04265]
- CACNA1S (120619319): voltage-dependent L-type calcium channel subunit alpha-1S [K04857]
- FOS (120619517): proto-oncogene c-Fos [K04379]
- TSHR (120619571): thyrotropin receptor isoform X1 [K04249]
- CALM1 (120619605): calmodulin-1 [K02183]
- MAPK3 (120620121): LOW QUALITY PROTEIN: mitogen-activated protein kinase 3 [K04371; EC 2.7.11.24]
- ATP2A1 (120620145): sarcoplasmic/endoplasmic reticulum calcium ATPase 1 [K05853; EC 7.2.2.10]
- 120620206: phosphoinositide-3-kinase regulatory subunit alpha/beta/delta [K02649]
- 120620322: LOW QUALITY PROTEIN: CREB-binding protein [K04498; EC 2.3.1.48]
- ADCY9 (120620331): adenylate cyclase type 9 [K08049; EC 4.6.1.1]
- GRIN2A (120620377): glutamate receptor ionotropic, NMDA 2A [K05209]
- SSTR5 (120620539): somatostatin receptor type 5 [K04221]
- NFKBIA (120620765): NF-kappa-B inhibitor alpha [K04734]
- ATP2A3 (120621089): sarcoplasmic/endoplasmic reticulum calcium ATPase 3 isoform X1 [K05853; EC 7.2.2.10]
- OXTR (120621427): oxytocin receptor [K04229]
- RAF1 (120621476): RAF proto-oncogene serine/threonine-protein kinase isoform X1 [K04366; EC 2.7.11.1]
- POMC (120621544): pro-opiomelanocortin [K05228]
- ADCY3 (120621545): LOW QUALITY PROTEIN: adenylate cyclase type 3 [K08043; EC 4.6.1.1]
- 120621559: dopamine receptor D2 [K04145]
- FSHR (120621655): follicle-stimulating hormone receptor isoform X1 [K04247]
- CALM2 (120621675): calmodulin-2 isoform X1 [K02183]
- PPP1CB (120621819): serine/threonine-protein phosphatase PP1-beta catalytic subunit [K06269; EC 3.1.3.16]
- JUN (120621837): transcription factor AP-1 [K04448]
- ROCK2 (120621957): rho-associated protein kinase 2 [K17388; EC 2.7.11.39]
- 120622002: dopamine receptor D2 [K04145]
- LHCGR (120622102): lutropin-choriogonadotropic hormone receptor [K04248]

## Compounds on the reference map, across all species
AMP; Succinate; Calcium cation; H+; Diacylglycerol; (S)-Lactate; Adenosine; Potassium cation; HCO3-; 4-Aminobutanoate; Phosphatidate; L-Noradrenaline; 3',5'-Cyclic AMP; Prostaglandin E2; Cl-; Serotonin; L-Adrenaline; (R)-3-Hydroxybutanoate; D-myo-Inositol 1,4,5-trisphosphate; Prostaglandin I2; Sodium cation; Acetylcholine; Dopamine; Oleoylethanolamide; 3-Hydroxyoctanoate

## Related pathways
- Fatty acid degradation; Rap1 signaling pathway; Calcium signaling pathway; PI3K-Akt signaling pathway; Apoptosis; Cardiac muscle contraction; Hedgehog signaling pathway; Long-term potentiation; Olfactory transduction; Pancreatic secretion; Bile secretion
